Pathway: Biosynthesis of nucleotide sugars - Agreia sp. COWG
KEGG pathway agx01250
Organism: Agreia sp. COWG (Prokaryotes > Bacteria > Actinomycetota > Agreia)
Derived from the reference map by orthology, which does not show that the pathway is active here.
Class: Pathway map

UDP-MurNAc biosynthesis, Fru-6P => UDP-MurNAc (module M00995, complete in this genome):
Step 1: D-Fructose 6-phosphate => D-Glucosamine 6-phosphate. L-Glutamine + D-Fructose 6-phosphate <=> L-Glutamate + D-Glucosamine 6-phosphate (R00768, EC 2.6.1.16). Catalysed by glutamine---fructose-6-phosphate transaminase (isomerizing): glmS (AGREI_2396).
Step 2: D-Glucosamine 6-phosphate => alpha-D-Glucosamine 1-phosphate. alpha-D-Glucosamine 1-phosphate <=> D-Glucosamine 6-phosphate (R02060, EC 5.4.2.10). Catalysed by phosphoglucosamine mutase: glmM (AGREI_2398).
Step 3: alpha-D-Glucosamine 1-phosphate => N-Acetyl-alpha-D-glucosamine 1-phosphate. Acetyl-CoA + alpha-D-Glucosamine 1-phosphate <=> CoA + N-Acetyl-alpha-D-glucosamine 1-phosphate (R05332, EC 2.3.1.157). Catalysed by bifunctional UDP-N-acetylglucosamine pyrophosphorylase / glucosamine-1-phosphate N-acetyltransferase: glmU (AGREI_2132).
Step 4: N-Acetyl-alpha-D-glucosamine 1-phosphate => UDP-N-acetyl-alpha-D-glucosamine. UTP + N-Acetyl-alpha-D-glucosamine 1-phosphate <=> Diphosphate + UDP-N-acetyl-alpha-D-glucosamine (R00416, EC 2.7.7.23). Catalysed by bifunctional UDP-N-acetylglucosamine pyrophosphorylase / glucosamine-1-phosphate N-acetyltransferase: glmU.
Step 5: UDP-N-acetyl-alpha-D-glucosamine => UDP-N-acetyl-3-(1-carboxyvinyl)-D-glucosamine. Phosphoenolpyruvate + UDP-N-acetyl-alpha-D-glucosamine <=> UDP-N-acetyl-3-(1-carboxyvinyl)-D-glucosamine + Orthophosphate (R00660, EC 2.5.1.7). Catalysed by UDP-N-acetylglucosamine 1-carboxyvinyltransferase: murA (AGREI_0941).
Step 6: UDP-N-acetyl-3-(1-carboxyvinyl)-D-glucosamine => UDP-N-acetylmuramate. UDP-N-acetylmuramate + NAD+ <=> UDP-N-acetyl-3-(1-carboxyvinyl)-D-glucosamine + NADH + H+ (R03191, EC 1.3.1.98). Catalysed by UDP-N-acetylmuramate dehydrogenase: murB (AGREI_0412). Alternatively: UDP-N-acetylmuramate + NADP+ <=> UDP-N-acetyl-3-(1-carboxyvinyl)-D-glucosamine + NADPH + H+ (R03192, EC 1.3.1.98). Catalysed by UDP-N-acetylmuramate dehydrogenase: murB.

UDP-Glc biosynthesis, Glc => UDP-Glc (module M00549, complete in this genome):
Step 1: alpha-D-Glucose => alpha-D-Glucose 6-phosphate. ATP + alpha-D-Glucose <=> ADP + alpha-D-Glucose 6-phosphate (R01786, EC 2.7.1.2). Catalysed by glucokinase: AGREI_1801; glucokinase: AGREI_0293, glkA (AGREI_1422), cutC (AGREI_2946). Alternatively: Polyphosphate + alpha-D-Glucose <=> Polyphosphate + alpha-D-Glucose 6-phosphate (R02189, EC 2.7.1.63). Catalysed by polyphosphate glucokinase: ppgK (AGREI_1665).
Step 2: alpha-D-Glucose 6-phosphate => D-Glucose 1-phosphate. D-Glucose 1-phosphate <=> alpha-D-Glucose 6-phosphate (R00959, EC 5.4.2.2). Catalysed by phosphoglucomutase: pgm (AGREI_0266).
Step 3: D-Glucose 1-phosphate => UDP-glucose. UTP + D-Glucose 1-phosphate <=> Diphosphate + UDP-glucose (R00289, EC 2.7.7.9). Catalysed by UTP--glucose-1-phosphate uridylyltransferase: gtaB (AGREI_2234).

dTDP-L-Rha biosynthesis, Glc-1P => dTDP-L-Rha (module M00793, complete in this genome):
Step 1: D-Glucose 1-phosphate => dTDP-glucose. dTTP + D-Glucose 1-phosphate <=> Diphosphate + dTDP-glucose (R02328, EC 2.7.7.24). Catalysed by glucose-1-phosphate thymidylyltransferase: rffH (AGREI_0814).
Step 2: dTDP-glucose => dTDP-4-oxo-6-deoxy-D-glucose. dTDP-glucose <=> dTDP-4-oxo-6-deoxy-D-glucose + H2O (R06513, EC 4.2.1.46). Catalysed by dTDP-glucose 4,6-dehydratase: rffG (AGREI_0579).
Step 3: dTDP-4-oxo-6-deoxy-D-glucose <=> dTDP-4-dehydro-beta-L-rhamnose (R06514, EC 5.1.3.13). Catalysed by dTDP-4-dehydrorhamnose 3,5-epimerase/reductase: AGREI_0560.
Step 4: dTDP-4-dehydro-beta-L-rhamnose => dTDP-L-rhamnose. dTDP-L-rhamnose + NADP+ <=> dTDP-4-dehydro-beta-L-rhamnose + NADPH + H+ (R02777, EC 1.1.1.133). Catalysed by dTDP-4-dehydrorhamnose 3,5-epimerase/reductase: AGREI_0560.

GDP-Man biosynthesis, Fru-6P => GDP-Man (module M01000, complete in this genome):
Step 1: D-Fructose 6-phosphate <=> D-Mannose 6-phosphate. D-Mannose 6-phosphate <=> D-Fructose 6-phosphate (R00772, EC 5.3.1.8). Catalysed by mannose-6-phosphate isomerase: AGREI_0845.
Step 2: D-Mannose 6-phosphate <=> D-Mannose 1-phosphate (R01818, EC 5.4.2.8). Catalysed by phosphomannomutase: AGREI_0795.
Step 3: D-Mannose 1-phosphate => GDP-mannose. GTP + D-Mannose 1-phosphate <=> Diphosphate + GDP-mannose (R00885, EC 2.7.7.13). Catalysed by mannose-1-phosphate guanylyltransferase: AGREI_0779.

UDP-Gal biosynthesis, Gal => UDP-Gal (module M00554, complete in this genome):
Step 1: alpha-D-Galactose => alpha-D-Galactose 1-phosphate. ATP + alpha-D-Galactose <=> ADP + alpha-D-Galactose 1-phosphate (R01092, EC 2.7.1.6). Catalysed by galactokinase: galK (AGREI_2174).
Step 2: alpha-D-Galactose 1-phosphate => UDP-alpha-D-galactose. UDP-glucose + alpha-D-Galactose 1-phosphate <=> D-Glucose 1-phosphate + UDP-alpha-D-galactose (R00955, EC 2.7.7.12). Catalysed by UDPglucose--hexose-1-phosphate uridylyltransferase: galT (AGREI_2173).

Further reactions:
  GDP-mannose => GDP-4-dehydro-6-deoxy-D-mannose. GDP-mannose <=> GDP-4-dehydro-6-deoxy-D-mannose + H2O (R00888, EC 4.2.1.47). Catalysed by GDPmannose 4,6-dehydratase: gmd (AGREI_0540), AGREI_0541.
  dTDP-4-oxo-6-deoxy-D-glucose => dTDP-4-amino-4,6-dideoxy-D-galactose. dTDP-4-amino-4,6-dideoxy-D-galactose + 2-Oxoglutarate <=> dTDP-4-oxo-6-deoxy-D-glucose + L-Glutamate (R04438, EC 2.6.1.59). Catalysed by dTDP-4-amino-4,6-dideoxygalactose transaminase: wecE (AGREI_3176).
  UDP-glucose => UDP-glucuronate. UDP-glucose + H2O + 2 NAD+ <=> UDP-glucuronate + 2 NADH + 2 H+ (R00286, EC 1.1.1.22). Catalysed by UDPglucose 6-dehydrogenase: rkpK (AGREI_0552).
  UDP-glucose <=> UDP-alpha-D-galactose (R00291, EC 5.1.3.2). Catalysed by UDP-glucose 4-epimerase: AGREI_0828, galE (AGREI_0848).
  D-Glucose 1-phosphate => ADP-glucose. ATP + D-Glucose 1-phosphate <=> Diphosphate + ADP-glucose (R00948, EC 2.7.7.27). Catalysed by glucose-1-phosphate adenylyltransferase: glgC (AGREI_1508).
  dTDP-6-deoxy-beta-L-talose <=> dTDP-L-rhamnose (R10279, EC 5.1.3.25). Catalysed by dTDP-L-rhamnose 4-epimerase: AGREI_0055, wbiB (AGREI_0834).
  alpha-D-Glucose 6-phosphate <=> D-Fructose 6-phosphate (R13199, EC 5.3.1.9). Catalysed by glucose-6-phosphate isomerase: pgi (AGREI_3096).
  D-Fructose => D-Fructose 6-phosphate. ATP + D-Fructose <=> ADP + D-Fructose 6-phosphate (R00760, EC 2.7.1.4). Catalysed by fructokinase: AGREI_0101, AGREI_3201.

Modules complete in this genome:
  UDP-Glc biosynthesis, Glc => UDP-Glc (M00549)
  UDP-Gal biosynthesis, Gal => UDP-Gal (M00554)
  dTDP-L-Rha biosynthesis, Glc-1P => dTDP-L-Rha (M00793)
  UDP-GlcNAc biosynthesis, prokaryotes, Fru-6P => UDP-GlcNAc (M00909)
  UDP-MurNAc biosynthesis, Fru-6P => UDP-MurNAc (M00995)
  GDP-Man biosynthesis, Fru-6P => GDP-Man (M01000)
